One subsystem of AGORA2 Acinetobacter calcoaceticus TG19588, a genome-scale metabolic model of Acinetobacter calcoaceticus TG19588, version 2.01: 14 reactions and 26 genes.

reaction | equation | compartment | EC | gene rule | PMID
2-Hydroxybutyrate:NAD+ Oxidoreductase | 2-Hydroxybutyrate + Nicotinamide adenine dinucleotide ⇌ 2-Oxobutanoate + proton + Nicotinamide adenine dinucleotide - reduced | cytosol | 1.1.1.27 | B790_RS0118255 | -
Acetoacetyl Coenzyme A:Acetate Coa-Transferase | Acetoacetate + ATP + Coenzyme A → Acetoacetyl-CoA + AMP + Diphosphate | cytosol | 6.2.1.16 | (B790_RS0103430 or B790_RS0112765) or ((B790_RS0100570 or B790_RS0112765 or B790_RS0118020 or WP_017389891.1 or B790_RS0108070 or B790_RS0103430 or WP_017390013.1) and unknown gene) | -
ATP:branched-chain-fatty-acid 1-phosphotransferase | ATP + proton + Isobutyrate, 2-Methylpropanoate ⇌ 2-Methylpropanoyl phosphate + ADP | cytosol | - | DY143_RS03885 | -
2-Hydroxybutane-1,2,4-tricarboxylate hydro-lyase | Homocitrate ⇌ Water + cis-Homoaconitate (iAF692) | cytosol | - | DY143_RS08730 or B790_RS0100050 | -
3-Oxopropanoate:NADP+ oxidoreductase (decarboxylating, CoA-acetylating) | Coenzyme A + 3-oxopropanoate + Nicotinamide adenine dinucleotide phosphate ⇌ proton + Malonyl-CoA + Nicotinamide adenine dinucleotide phosphate - reduced | cytosol | - | B790_RS0112915 or asd | -
Malonyl CoA pyruvate carboxytransferase | Malonyl-CoA + Pyruvate ⇌ Acetyl-CoA + Oxaloacetate | cytosol | - | DY143_RS03980 or B790_RS0104800 | -
2-Methylcitrate Synthase | Water + Oxaloacetate + Propanoyl-CoA → 2-methylcitrate(3-) + Coenzyme A + proton | cytosol | 2.3.3.5 | B790_RS0118230 | -
2-methylcitrate dehydratase | 2-methylcitrate(3-) → (Z)-but-2-ene-1,2,3-tricarboxylate + Water | cytosol | 4.2.1.79 | B790_RS0118225 | -
2-Methylisocitrate Dehydratase | (Z)-but-2-ene-1,2,3-tricarboxylate + Water ⇌ (2S,3R)-3-hydroxybutane-1,2,3-tricarboxylate | cytosol | 4.2.1.99 | B790_RS0109470 | -
methylisocitrate lyase | (2S,3R)-3-hydroxybutane-1,2,3-tricarboxylate ⇌ Pyruvate + Succinate | cytosol | 4.1.3.30 | B790_RS0118235 or prpB | -
S 2 Methyl 3 oxopropanoyl CoA pyruvate carboxyltransferase | (S)-methylmalonyl-CoA(5-) + Pyruvate ⇌ Oxaloacetate + Propanoyl-CoA | cytosol | - | DY143_RS03980 or B790_RS0104800 | -
Phosphate acetyltransferase | hydrogenphosphate + Propanoyl-CoA → Coenzyme A + Propanoyl phosphate | cytosol | 2.3.1.8 | pta or B790_RS0113200 | -
Propionate kinase | ADP + Propanoyl phosphate ⇌ ATP + Propionate | cytosol | 2.7.2.1 | B790_RS0113205 or DY143_RS14770 | -
Acetate Coenzyme A Ligase (ADP-Forming) | ATP + Coenzyme A + Propionate → ADP + hydrogenphosphate + Propanoyl-CoA | cytosol | 6.2.1.13 | (acs or B790_RS0115445) and unknown gene | -

Subsystem: Propanoate metabolism